One subsystem of AGORA2 Escherichia coli DEC13D, a genome-scale metabolic model of Escherichia coli DEC13D, version 2.01: 7 reactions and 10 genes.

- L-Carnitinyl-CoA <-> crotonobetainyl-CoA + H2O in the cytosol. Carnityl-CoA dehydratse (EC 4.2.1.149), encoded by WP_001295419.1 or BE23_RS22755. MetaNetX MNXR20191.
- 2,3-Dihydroxybenzoate + ATP + H+ -> (2,3-Dihydroxybenzoyl)adenylate + Diphosphate in the cytosol. 2,3-dihydroxybenzoate adenylate synthase (EC 2.7.7.58), encoded by BE23_RS20185. MetaNetX MNXR1543.
- L-Arginyl-Protein + H2O + H+ <-> Ammonium + Protein L-citrulline in the cytosol. Protein arginine iminohydrolase, encoded by BE23_RS20525.
- NADP+ + Protein dithiol <-> H+ + NADPH + Protein disulfide in the cytosol. NADPH protein-disulfide oxidoreductase, encoded by BE23_RS01445. MetaNetX MNXR7442.
- Ubiquinone-8 + Tricarballylate -> cis-Aconitate + Ubiquinol-8 in the cytosol. Tricarballylate oxidase, encoded by BE23_RS18955 and BE23_RS18960. MetaNetX MNXR80843.
- ATP + Dephospho-CoA + H+ <-> Adenine + 2-(5-triphosphoribosyl)-3-dephospho-CoA in the cytosol. triphosphoribosyl-dephospho-CoA synthase, encoded by WP_001295473.1 or BE23_RS10000.
- H2O + Peptide-L-methionine + Oxidized thioredoxin <-> Peptide-L-methionine (R)-S-oxide + Reduced thioredoxin in the cytosol. Peptide-methionine thioredoxin-disulfide S-oxidoreductase, encoded by BE23_RS14145. MetaNetX MNXR85179.

Subsystem: Others